One subsystem of AGORA2 Enterococcus faecium UAA947, a genome-scale metabolic model of Enterococcus faecium UAA947, version 2.01: 8 reactions and 8 genes.

1. aspartate-semialdehyde dehydrogenase, EC 1.2.1.11
   L-Aspartate 4-semialdehyde + Nicotinamide adenine dinucleotide phosphate + hydrogenphosphate ⇌ 4-Phospho-L-aspartate + proton + Nicotinamide adenine dinucleotide phosphate - reduced  (cytosol)
   Genes: 1158541.3.2163_2.peg
   MetaNetX MNXR832

2. aspartate kinase, EC 2.7.2.4
   L-aspartate + ATP ⇌ 4-Phospho-L-aspartate + ADP  (cytosol)
   Genes: 1158541.3.2162.peg
   MetaNetX MNXR861

3. glycine cleavage complex, EC 2.1.2.10
   S-Aminomethyldihydrolipoylprotein + 5,6,7,8-Tetrahydrofolate → Dihydrolipolprotein + 5,10-Methylenetetrahydrofolate + Ammonium  (cytosol)
   Genes: unknown gene and U9E_RS12310
   MetaNetX MNXR82977

4. glycine-cleavage complex, EC 1.8.1.4
   Dihydrolipolprotein + Nicotinamide adenine dinucleotide → proton + Lipoylprotein + Nicotinamide adenine dinucleotide - reduced  (cytosol)
   Genes: (unknown gene and U9E_RS12310) or (unknown gene and U9E_RS12310 and unknown gene)
   MetaNetX MNXR2572

5. Glycine Hydroxymethyltransferase, Reversible, EC 2.1.2.1
   L-serine + 5,6,7,8-Tetrahydrofolate ⇌ Glycine + Water + 5,10-Methylenetetrahydrofolate  (cytosol)
   Genes: 1158541.3.2425.peg
   Rhea 15484; KEGG R00945; MetaNetX MNXR100142

6. glycine C-acetyltransferase, EC 2.3.1.29
   Acetyl-CoA + Glycine ⇌ L-2-amino-3-oxobutanoic acid + Coenzyme A  (cytosol)
   Genes: 1158541.3.847_4.peg
   MetaNetX MNXR69171

7. 3-Phospho-D-glycerateNAD+ 2-oxidoreductase, EC 1.1.1.95
   3-Phospho-D-glycerate + Nicotinamide adenine dinucleotide ⇌ 3-phosphonatooxypyruvate(3-) + proton + Nicotinamide adenine dinucleotide - reduced  (cytosol)
   Genes: 1158541.3.1342.peg or 1158541.3.2467.peg
   MetaNetX MNXR4184

8. L-threonine dehydrogenase, EC 1.1.1.103
   Nicotinamide adenine dinucleotide + L-threonine → L-2-amino-3-oxobutanoic acid + proton + Nicotinamide adenine dinucleotide - reduced  (cytosol)
   Genes: 1158541.3.846.peg
   MetaNetX MNXR69968

Genes: 1158541.3.2163_2.peg, 1158541.3.2162.peg, U9E_RS12310, 1158541.3.2425.peg, 1158541.3.847_4.peg, 1158541.3.1342.peg, 1158541.3.2467.peg, 1158541.3.846.peg

Subsystem: Glycine, serine, alanine, and threonine metabolism